Pathway: Fatty acid metabolism - Fomitiporia mediterranea
KEGG pathway fme01212
Organism: Fomitiporia mediterranea (Eukaryotes > Fungi > Basidiomycetes > Agaricomycetes)
Projected from a reference pathway through KEGG orthologs, so not all of it need apply to this organism.
Class: Pathway map

Fatty acid biosynthesis, elongation (module M00083, complete in this genome)
1) Acetyl-[acyl-carrier protein] + Malonyl-[acyl-carrier protein] => Acetoacetyl-[acp]. Acetyl-[acyl-carrier protein] + Malonyl-[acyl-carrier protein] <=> Acetoacetyl-[acp] + CO2 + Acyl-carrier protein (R04355, EC 2.3.1.86). Catalysed by fatty acid synthase subunit alpha, fungi type: FOMMEDRAFT_17335.
2) Acetoacetyl-[acp] => (3R)-3-Hydroxybutanoyl-[acyl-carrier protein]. (3R)-3-Hydroxybutanoyl-[acyl-carrier protein] + NADP+ <=> Acetoacetyl-[acp] + NADPH + H+ (R04533, EC 1.1.1.100, 2.3.1.86). Catalysed by 3-oxoacyl-[acyl-carrier protein] reductase: FOMMEDRAFT_110486, FOMMEDRAFT_119759, FOMMEDRAFT_19769; fatty acid synthase subunit alpha, fungi type: FOMMEDRAFT_17335.
3) (3R)-3-Hydroxybutanoyl-[acyl-carrier protein] => But-2-enoyl-[acyl-carrier protein]. Reaction R04428. No gene is listed for this step.
4) But-2-enoyl-[acyl-carrier protein] => Butyryl-[acp]. Butyryl-[acp] + NADP+ <=> But-2-enoyl-[acyl-carrier protein] + NADPH + H+ (R04430, EC 1.3.1.-). Catalysed by mitochondrial enoyl-[acyl-carrier protein] reductase / trans-2-enoyl-CoA reductase: FOMMEDRAFT_144375.
5) Butyryl-[acp] + Malonyl-[acyl-carrier protein] => 3-Oxohexanoyl-[acp]. Butyryl-[acp] + Malonyl-[acyl-carrier protein] <=> 3-Oxohexanoyl-[acp] + CO2 + Acyl-carrier protein (R04952, EC 2.3.1.86). Catalysed by fatty acid synthase subunit alpha, fungi type: FOMMEDRAFT_17335.
6) 3-Oxohexanoyl-[acp] => (3R)-3-Hydroxyhexanoyl-[acyl-carrier protein]. (3R)-3-Hydroxyhexanoyl-[acyl-carrier protein] + NADP+ <=> 3-Oxohexanoyl-[acp] + NADPH + H+ (R04953, EC 1.1.1.100, 2.3.1.86). Catalysed by 3-oxoacyl-[acyl-carrier protein] reductase: FOMMEDRAFT_110486, FOMMEDRAFT_119759, FOMMEDRAFT_19769; fatty acid synthase subunit alpha, fungi type: FOMMEDRAFT_17335.
7) (3R)-3-Hydroxyhexanoyl-[acyl-carrier protein] => trans-Hex-2-enoyl-[acp]. Reaction R04954. No gene is listed for this step.
8) trans-Hex-2-enoyl-[acp] => Hexanoyl-[acp]. Hexanoyl-[acp] + NADP+ <=> trans-Hex-2-enoyl-[acp] + NADPH + H+ (R04956, EC 1.3.1.-). Catalysed by mitochondrial enoyl-[acyl-carrier protein] reductase / trans-2-enoyl-CoA reductase: FOMMEDRAFT_144375.
9) Hexanoyl-[acp] + Malonyl-[acyl-carrier protein] => 3-Oxooctanoyl-[acp]. Hexanoyl-[acp] + Malonyl-[acyl-carrier protein] <=> 3-Oxooctanoyl-[acp] + CO2 + Acyl-carrier protein (R04957, EC 2.3.1.86). Catalysed by fatty acid synthase subunit alpha, fungi type: FOMMEDRAFT_17335.
10) 3-Oxooctanoyl-[acp] => (3R)-3-Hydroxyoctanoyl-[acyl-carrier protein]. (3R)-3-Hydroxyoctanoyl-[acyl-carrier protein] + NADP+ <=> 3-Oxooctanoyl-[acp] + NADPH + H+ (R04536, EC 1.1.1.100, 2.3.1.86). Catalysed by 3-oxoacyl-[acyl-carrier protein] reductase: FOMMEDRAFT_110486, FOMMEDRAFT_119759, FOMMEDRAFT_19769; fatty acid synthase subunit alpha, fungi type: FOMMEDRAFT_17335.
11) (3R)-3-Hydroxyoctanoyl-[acyl-carrier protein] => trans-Oct-2-enoyl-[acp]. Reaction R04537. No gene is listed for this step.
12) trans-Oct-2-enoyl-[acp] => Octanoyl-[acp]. Octanoyl-[acp] + NADP+ <=> trans-Oct-2-enoyl-[acp] + NADPH + H+ (R04959, EC 1.3.1.-). Catalysed by mitochondrial enoyl-[acyl-carrier protein] reductase / trans-2-enoyl-CoA reductase: FOMMEDRAFT_144375.
13) Octanoyl-[acp] + Malonyl-[acyl-carrier protein] => 3-Oxodecanoyl-[acp]. Octanoyl-[acp] + Malonyl-[acyl-carrier protein] <=> 3-Oxodecanoyl-[acp] + CO2 + Acyl-carrier protein (R04960, EC 2.3.1.86). Catalysed by fatty acid synthase subunit alpha, fungi type: FOMMEDRAFT_17335.
14) 3-Oxodecanoyl-[acp] => (3R)-3-Hydroxydecanoyl-[acyl-carrier protein]. (3R)-3-Hydroxydecanoyl-[acyl-carrier protein] + NADP+ <=> 3-Oxodecanoyl-[acp] + NADPH (R04534, EC 1.1.1.100, 2.3.1.86). Catalysed by 3-oxoacyl-[acyl-carrier protein] reductase: FOMMEDRAFT_110486, FOMMEDRAFT_119759, FOMMEDRAFT_19769; fatty acid synthase subunit alpha, fungi type: FOMMEDRAFT_17335.
15) (3R)-3-Hydroxydecanoyl-[acyl-carrier protein] => trans-Dec-2-enoyl-[acp]. Reaction R04535. No gene is listed for this step.
16) trans-Dec-2-enoyl-[acp] => Decanoyl-[acp]. Decanoyl-[acp] + NADP+ <=> trans-Dec-2-enoyl-[acp] + NADPH + H+ (R04962, EC 1.3.1.-). Catalysed by mitochondrial enoyl-[acyl-carrier protein] reductase / trans-2-enoyl-CoA reductase: FOMMEDRAFT_144375.
17) Decanoyl-[acp] + Malonyl-[acyl-carrier protein] => 3-Oxododecanoyl-[acp]. Decanoyl-[acp] + Malonyl-[acyl-carrier protein] <=> 3-Oxododecanoyl-[acp] + CO2 + Acyl-carrier protein (R04963, EC 2.3.1.86). Catalysed by fatty acid synthase subunit alpha, fungi type: FOMMEDRAFT_17335.
18) 3-Oxododecanoyl-[acp] => (3R)-3-Hydroxydodecanoyl-[acyl-carrier protein]. (3R)-3-Hydroxydodecanoyl-[acyl-carrier protein] + NADP+ <=> 3-Oxododecanoyl-[acp] + NADPH + H+ (R04964, EC 1.1.1.100, 2.3.1.86). Catalysed by 3-oxoacyl-[acyl-carrier protein] reductase: FOMMEDRAFT_110486, FOMMEDRAFT_119759, FOMMEDRAFT_19769; fatty acid synthase subunit alpha, fungi type: FOMMEDRAFT_17335.
19) (3R)-3-Hydroxydodecanoyl-[acyl-carrier protein] => trans-Dodec-2-enoyl-[acp]. Reaction R04965. No gene is listed for this step.
20) trans-Dodec-2-enoyl-[acp] => Dodecanoyl-[acyl-carrier protein]. Dodecanoyl-[acyl-carrier protein] + NADP+ <=> trans-Dodec-2-enoyl-[acp] + NADPH + H+ (R04725, EC 1.3.1.-). Catalysed by mitochondrial enoyl-[acyl-carrier protein] reductase / trans-2-enoyl-CoA reductase: FOMMEDRAFT_144375.
21) Dodecanoyl-[acyl-carrier protein] + Malonyl-[acyl-carrier protein] => 3-Oxotetradecanoyl-[acp]. Dodecanoyl-[acyl-carrier protein] + Malonyl-[acyl-carrier protein] <=> 3-Oxotetradecanoyl-[acp] + CO2 + Acyl-carrier protein (R04726, EC 2.3.1.86). Catalysed by fatty acid synthase subunit alpha, fungi type: FOMMEDRAFT_17335.
22) 3-Oxotetradecanoyl-[acp] => (3R)-3-Hydroxytetradecanoyl-[acyl-carrier protein]. (3R)-3-Hydroxytetradecanoyl-[acyl-carrier protein] + NADP+ <=> 3-Oxotetradecanoyl-[acp] + NADPH + H+ (R04566, EC 1.1.1.100, 2.3.1.86). Catalysed by 3-oxoacyl-[acyl-carrier protein] reductase: FOMMEDRAFT_110486, FOMMEDRAFT_119759, FOMMEDRAFT_19769; fatty acid synthase subunit alpha, fungi type: FOMMEDRAFT_17335.
23) (3R)-3-Hydroxytetradecanoyl-[acyl-carrier protein] => trans-Tetradec-2-enoyl-[acp]. Reaction R04568. No gene is listed for this step.
24) trans-Tetradec-2-enoyl-[acp] => Tetradecanoyl-[acp]. Tetradecanoyl-[acp] + NADP+ <=> trans-Tetradec-2-enoyl-[acp] + NADPH + H+ (R04967, EC 1.3.1.-). Catalysed by mitochondrial enoyl-[acyl-carrier protein] reductase / trans-2-enoyl-CoA reductase: FOMMEDRAFT_144375.
25) Tetradecanoyl-[acp] + Malonyl-[acyl-carrier protein] => 3-Oxohexadecanoyl-[acp]. Tetradecanoyl-[acp] + Malonyl-[acyl-carrier protein] <=> 3-Oxohexadecanoyl-[acp] + CO2 + Acyl-carrier protein (R04968, EC 2.3.1.86). Catalysed by fatty acid synthase subunit alpha, fungi type: FOMMEDRAFT_17335.
26) 3-Oxohexadecanoyl-[acp] => (3R)-3-Hydroxypalmitoyl-[acyl-carrier protein]. (3R)-3-Hydroxypalmitoyl-[acyl-carrier protein] + NADP+ <=> 3-Oxohexadecanoyl-[acp] + NADPH + H+ (R04543, EC 1.1.1.100, 2.3.1.86). Catalysed by 3-oxoacyl-[acyl-carrier protein] reductase: FOMMEDRAFT_110486, FOMMEDRAFT_119759, FOMMEDRAFT_19769; fatty acid synthase subunit alpha, fungi type: FOMMEDRAFT_17335.
27) (3R)-3-Hydroxypalmitoyl-[acyl-carrier protein] => trans-Hexadec-2-enoyl-[acp]. Reaction R04544. No gene is listed for this step.
28) trans-Hexadec-2-enoyl-[acp] => Hexadecanoyl-[acp]. Hexadecanoyl-[acp] + NADP+ <=> trans-Hexadec-2-enoyl-[acp] + NADPH + H+ (R04970, EC 1.3.1.-). Catalysed by mitochondrial enoyl-[acyl-carrier protein] reductase / trans-2-enoyl-CoA reductase: FOMMEDRAFT_144375.

beta-Oxidation (module M00087, partly present)
1) Palmitoyl-CoA => trans-Hexadec-2-enoyl-CoA. Palmitoyl-CoA + FAD <=> trans-Hexadec-2-enoyl-CoA + FADH2 (R01279, EC 1.3.3.6, 1.3.8.7). Catalysed by acyl-CoA oxidase: FOMMEDRAFT_120067, FOMMEDRAFT_19615; acyl-CoA dehydrogenase: FOMMEDRAFT_125712, FOMMEDRAFT_131175.
2) trans-Hexadec-2-enoyl-CoA <=> (S)-3-Hydroxyhexadecanoyl-CoA. (S)-3-Hydroxyhexadecanoyl-CoA <=> trans-Hexadec-2-enoyl-CoA + H2O (R04738, EC 4.2.1.17). Catalysed by enoyl-CoA hydratase: FOMMEDRAFT_20514.
3) (S)-3-Hydroxyhexadecanoyl-CoA <=> 3-Oxopalmitoyl-CoA. Reaction R04737. No gene is listed for this step.
4) 3-Oxopalmitoyl-CoA <=> Tetradecanoyl-CoA + Acetyl-CoA. Tetradecanoyl-CoA + Acetyl-CoA <=> CoA + 3-Oxopalmitoyl-CoA (R03991, EC 2.3.1.16). Catalysed by acetyl-CoA acyltransferase 1: FOMMEDRAFT_106236, FOMMEDRAFT_120897, FOMMEDRAFT_130452.
5) Tetradecanoyl-CoA => trans-Tetradec-2-enoyl-CoA. Tetradecanoyl-CoA + FAD <=> trans-Tetradec-2-enoyl-CoA + FADH2 (R03990, EC 1.3.3.6, 1.3.8.7). Catalysed by acyl-CoA oxidase: FOMMEDRAFT_120067, FOMMEDRAFT_19615; acyl-CoA dehydrogenase: FOMMEDRAFT_125712, FOMMEDRAFT_131175.
6) trans-Tetradec-2-enoyl-CoA <=> (S)-3-Hydroxytetradecanoyl-CoA. (S)-3-Hydroxytetradecanoyl-CoA <=> trans-Tetradec-2-enoyl-CoA + H2O (R04740, EC 4.2.1.17). Catalysed by enoyl-CoA hydratase: FOMMEDRAFT_20514.
7) (S)-3-Hydroxytetradecanoyl-CoA <=> 3-Oxotetradecanoyl-CoA. Reaction R04739. No gene is listed for this step.
8) 3-Oxotetradecanoyl-CoA <=> Lauroyl-CoA + Acetyl-CoA. Lauroyl-CoA + Acetyl-CoA <=> CoA + 3-Oxotetradecanoyl-CoA (R03858, EC 2.3.1.16). Catalysed by acetyl-CoA acyltransferase 1: FOMMEDRAFT_106236, FOMMEDRAFT_120897, FOMMEDRAFT_130452.
9) Lauroyl-CoA => 2-trans-Dodecenoyl-CoA. Lauroyl-CoA + FAD <=> 2-trans-Dodecenoyl-CoA + FADH2 (R03857, EC 1.3.3.6, 1.3.8.7). Catalysed by acyl-CoA oxidase: FOMMEDRAFT_120067, FOMMEDRAFT_19615; acyl-CoA dehydrogenase: FOMMEDRAFT_125712, FOMMEDRAFT_131175.
10) 2-trans-Dodecenoyl-CoA <=> (S)-3-Hydroxydodecanoyl-CoA. (S)-3-Hydroxydodecanoyl-CoA <=> 2-trans-Dodecenoyl-CoA + H2O (R04170, EC 4.2.1.17). Catalysed by enoyl-CoA hydratase: FOMMEDRAFT_20514.
11) (S)-3-Hydroxydodecanoyl-CoA <=> 3-Oxododecanoyl-CoA. Reaction R04741. No gene is listed for this step.
12) 3-Oxododecanoyl-CoA <=> Decanoyl-CoA + Acetyl-CoA. Decanoyl-CoA + Acetyl-CoA <=> CoA + 3-Oxododecanoyl-CoA (R04742, EC 2.3.1.16). Catalysed by acetyl-CoA acyltransferase 1: FOMMEDRAFT_106236, FOMMEDRAFT_120897, FOMMEDRAFT_130452.
13) Decanoyl-CoA => trans-Dec-2-enoyl-CoA. Decanoyl-CoA + FAD <=> trans-Dec-2-enoyl-CoA + FADH2 (R04754, EC 1.3.3.6, 1.3.8.7). Catalysed by acyl-CoA oxidase: FOMMEDRAFT_120067, FOMMEDRAFT_19615; acyl-CoA dehydrogenase: FOMMEDRAFT_125712, FOMMEDRAFT_131175.
14) trans-Dec-2-enoyl-CoA <=> (S)-Hydroxydecanoyl-CoA. (S)-Hydroxydecanoyl-CoA <=> trans-Dec-2-enoyl-CoA + H2O (R04744, EC 4.2.1.17). Catalysed by enoyl-CoA hydratase: FOMMEDRAFT_20514.
15) (S)-Hydroxydecanoyl-CoA <=> 3-Oxodecanoyl-CoA. Reaction R04743. No gene is listed for this step.
16) 3-Oxodecanoyl-CoA <=> Octanoyl-CoA + Acetyl-CoA. Octanoyl-CoA + Acetyl-CoA <=> CoA + 3-Oxodecanoyl-CoA (R03778, EC 2.3.1.16). Catalysed by acetyl-CoA acyltransferase 1: FOMMEDRAFT_106236, FOMMEDRAFT_120897, FOMMEDRAFT_130452.
17) Octanoyl-CoA => trans-Oct-2-enoyl-CoA. Octanoyl-CoA + FAD <=> trans-Oct-2-enoyl-CoA + FADH2 (R03777, EC 1.3.3.6, 1.3.8.7). Catalysed by acyl-CoA oxidase: FOMMEDRAFT_120067, FOMMEDRAFT_19615; acyl-CoA dehydrogenase: FOMMEDRAFT_125712, FOMMEDRAFT_131175.
18) trans-Oct-2-enoyl-CoA <=> (S)-3-Hydroxyoctanoyl-CoA. (S)-3-Hydroxyoctanoyl-CoA <=> trans-Oct-2-enoyl-CoA + H2O (R04746, EC 4.2.1.17). Catalysed by enoyl-CoA hydratase: FOMMEDRAFT_20514.
19) (S)-3-Hydroxyoctanoyl-CoA <=> 3-Oxooctanoyl-CoA. Reaction R04745. No gene is listed for this step.
20) 3-Oxooctanoyl-CoA <=> Hexanoyl-CoA + Acetyl-CoA. Hexanoyl-CoA + Acetyl-CoA <=> CoA + 3-Oxooctanoyl-CoA (R04747, EC 2.3.1.16). Catalysed by acetyl-CoA acyltransferase 1: FOMMEDRAFT_106236, FOMMEDRAFT_120897, FOMMEDRAFT_130452.
21) Hexanoyl-CoA => trans-Hex-2-enoyl-CoA. Hexanoyl-CoA + FAD <=> trans-Hex-2-enoyl-CoA + FADH2 (R04751, EC 1.3.3.6, 1.3.8.5, 1.3.8.7). Catalysed by acyl-CoA oxidase: FOMMEDRAFT_120067, FOMMEDRAFT_19615; acyl-CoA dehydrogenase: FOMMEDRAFT_125712, FOMMEDRAFT_131175; short-chain 2-methylacyl-CoA dehydrogenase: FOMMEDRAFT_135127.
22) trans-Hex-2-enoyl-CoA <=> (S)-Hydroxyhexanoyl-CoA. (S)-Hydroxyhexanoyl-CoA <=> trans-Hex-2-enoyl-CoA + H2O (R04749, EC 4.2.1.17). Catalysed by enoyl-CoA hydratase: FOMMEDRAFT_20514.
23) (S)-Hydroxyhexanoyl-CoA <=> 3-Oxohexanoyl-CoA. Reaction R04748. No gene is listed for this step.
24) 3-Oxohexanoyl-CoA <=> Butanoyl-CoA + Acetyl-CoA. Acetyl-CoA + Butanoyl-CoA <=> CoA + 3-Oxohexanoyl-CoA (R01177, EC 2.3.1.16, 2.3.1.9). Catalysed by acetyl-CoA C-acetyltransferase: FOMMEDRAFT_126181; acetyl-CoA acyltransferase 1: FOMMEDRAFT_106236, FOMMEDRAFT_120897, FOMMEDRAFT_130452.
25) Butanoyl-CoA <=> Crotonoyl-CoA. Butanoyl-CoA + FAD <=> FADH2 + Crotonoyl-CoA (R01175, EC 1.3.3.6, 1.3.8.7). Catalysed by acyl-CoA oxidase: FOMMEDRAFT_120067, FOMMEDRAFT_19615; acyl-CoA dehydrogenase: FOMMEDRAFT_125712, FOMMEDRAFT_131175; short-chain 2-methylacyl-CoA dehydrogenase: FOMMEDRAFT_135127.
26) Crotonoyl-CoA <=> (S)-3-Hydroxybutanoyl-CoA. (S)-3-Hydroxybutanoyl-CoA <=> Crotonoyl-CoA + H2O (R03026, EC 4.2.1.17). Catalysed by enoyl-CoA hydratase: FOMMEDRAFT_20514.
27) (S)-3-Hydroxybutanoyl-CoA <=> Acetoacetyl-CoA. Reaction R01975. No gene is listed for this step.
28) Acetoacetyl-CoA <=> Acetyl-CoA. 2 Acetyl-CoA <=> CoA + Acetoacetyl-CoA (R00238, EC 2.3.1.16, 2.3.1.9). Catalysed by acetyl-CoA C-acetyltransferase: FOMMEDRAFT_126181; acetyl-CoA acyltransferase 1: FOMMEDRAFT_106236, FOMMEDRAFT_120897, FOMMEDRAFT_130452.

beta-Oxidation, peroxisome, VLCFA (module M00861, partly present)
1) (6Z,9Z,12Z,15Z,18Z,21Z)-Tetracosahexaenoyl-CoA => (2E,6Z,9Z,12Z,15Z,18Z,21Z)-Tetracosaheptaenoyl-CoA. (6Z,9Z,12Z,15Z,18Z,21Z)-Tetracosahexaenoyl-CoA + Oxygen <=> (2E,6Z,9Z,12Z,15Z,18Z,21Z)-Tetracosaheptaenoyl-CoA + Hydrogen peroxide (R07934, EC 1.3.3.6). Catalysed by acyl-CoA oxidase: FOMMEDRAFT_120067, FOMMEDRAFT_19615.
2) (2E,6Z,9Z,12Z,15Z,18Z,21Z)-Tetracosaheptaenoyl-CoA => (3R,6Z,9Z,12Z,15Z,18Z,21Z)-3-Hydroxytetracosahexaenoyl-CoA. Reaction R07935. No gene is listed for this step.
3) (3R,6Z,9Z,12Z,15Z,18Z,21Z)-3-Hydroxytetracosahexaenoyl-CoA => (6Z,9Z,12Z,15Z,18Z,21Z)-3-Oxotetracosahexaenoyl-CoA. Reaction R07936. No gene is listed for this step.
4) (6Z,9Z,12Z,15Z,18Z,21Z)-3-Oxotetracosahexaenoyl-CoA => (4Z,7Z,10Z,13Z,16Z,19Z)-Docosahexaenoyl-CoA. (4Z,7Z,10Z,13Z,16Z,19Z)-Docosahexaenoyl-CoA + Acetyl-CoA <=> CoA + (6Z,9Z,12Z,15Z,18Z,21Z)-3-Oxotetracosahexaenoyl-CoA (R07937, EC 2.3.1.16, 2.3.1.176). Catalysed by acetyl-CoA acyltransferase 1: FOMMEDRAFT_106236, FOMMEDRAFT_120897, FOMMEDRAFT_130452; sterol carrier protein 2: FOMMEDRAFT_19696.
5) New starting compound: (6Z,9Z,12Z,15Z,18Z)-Tetracosapentaenoyl-CoA => (2E,6Z,9Z,12Z,15Z,18Z)-Tetracosahexaenoyl-CoA. (6Z,9Z,12Z,15Z,18Z)-Tetracosapentaenoyl-CoA + Oxygen <=> (2E,6Z,9Z,12Z,15Z,18Z)-Tetracosahexaenoyl-CoA + Hydrogen peroxide (R07950, EC 1.3.3.6). Catalysed by acyl-CoA oxidase: FOMMEDRAFT_120067, FOMMEDRAFT_19615.
6) (2E,6Z,9Z,12Z,15Z,18Z)-Tetracosahexaenoyl-CoA => (3R,6Z,9Z,12Z,15Z,18Z)-3-Hydroxytetracosapentaenoyl-CoA. Reaction R07951. No gene is listed for this step.
7) (3R,6Z,9Z,12Z,15Z,18Z)-3-Hydroxytetracosapentaenoyl-CoA => (6Z,9Z,12Z,15Z,18Z)-3-Oxotetracosapentaenoyl-CoA. Reaction R07952. No gene is listed for this step.
8) (6Z,9Z,12Z,15Z,18Z)-3-Oxotetracosapentaenoyl-CoA => (4Z,7Z,10Z,13Z,16Z)-Docosapentaenoyl-CoA. (4Z,7Z,10Z,13Z,16Z)-Docosapentaenoyl-CoA + Acetyl-CoA <=> CoA + (6Z,9Z,12Z,15Z,18Z)-3-Oxotetracosapentaenoyl-CoA (R07953, EC 2.3.1.16, 2.3.1.176). Catalysed by acetyl-CoA acyltransferase 1: FOMMEDRAFT_106236, FOMMEDRAFT_120897, FOMMEDRAFT_130452; sterol carrier protein 2: FOMMEDRAFT_19696.

Further reactions
- trans-Hex-2-enoyl-CoA => Hexanoyl-CoA. trans-Hex-2-enoyl-CoA + NADPH + H+ <=> Hexanoyl-CoA + NADP+ (R06985, EC 1.3.1.38). Catalysed by mitochondrial enoyl-[acyl-carrier protein] reductase / trans-2-enoyl-CoA reductase: FOMMEDRAFT_144375.
- trans-Oct-2-enoyl-CoA => Octanoyl-CoA. Octanoyl-CoA + NADP+ <=> trans-Oct-2-enoyl-CoA + NADPH + H+ (R03776, EC 1.3.1.38). Catalysed by mitochondrial enoyl-[acyl-carrier protein] reductase / trans-2-enoyl-CoA reductase: FOMMEDRAFT_144375.
- trans-Dec-2-enoyl-CoA => Decanoyl-CoA. Decanoyl-CoA + NADP+ <=> trans-Dec-2-enoyl-CoA + NADPH + H+ (R04753, EC 1.3.1.38). Catalysed by mitochondrial enoyl-[acyl-carrier protein] reductase / trans-2-enoyl-CoA reductase: FOMMEDRAFT_144375.
- 2-trans-Dodecenoyl-CoA => Lauroyl-CoA. Lauroyl-CoA + NADP+ <=> 2-trans-Dodecenoyl-CoA + NADPH + H+ (R03856, EC 1.3.1.38). Catalysed by mitochondrial enoyl-[acyl-carrier protein] reductase / trans-2-enoyl-CoA reductase: FOMMEDRAFT_144375.
- trans-Tetradec-2-enoyl-CoA => Tetradecanoyl-CoA. Tetradecanoyl-CoA + NADP+ <=> trans-Tetradec-2-enoyl-CoA + NADPH + H+ (R03989, EC 1.3.1.38). Catalysed by mitochondrial enoyl-[acyl-carrier protein] reductase / trans-2-enoyl-CoA reductase: FOMMEDRAFT_144375.
- trans-Hexadec-2-enoyl-CoA => Palmitoyl-CoA. Palmitoyl-CoA + NADP+ <=> trans-Hexadec-2-enoyl-CoA + NADPH + H+ (R01278, EC 1.3.1.38). Catalysed by mitochondrial enoyl-[acyl-carrier protein] reductase / trans-2-enoyl-CoA reductase: FOMMEDRAFT_144375.
- Acetyl-CoA => Malonyl-CoA. ATP + Acetyl-CoA + HCO3- <=> ADP + Orthophosphate + Malonyl-CoA (R00742, EC 6.4.1.2). Catalysed by acetyl-CoA carboxylase / biotin carboxylase 1: FOMMEDRAFT_115440.
- Hexadecanoic acid => Palmitoyl-CoA. ATP + Hexadecanoic acid + CoA <=> AMP + Palmitoyl-CoA + Diphosphate (R01280, EC 6.2.1.3). Catalysed by long-chain-fatty-acid---CoA ligase: FOMMEDRAFT_119392, FOMMEDRAFT_18037, FOMMEDRAFT_18549.
- Hexadecanoyl-[acp] => 3-Oxostearoyl-[acp]. Hexadecanoyl-[acp] + Malonyl-[acyl-carrier protein] <=> 3-Oxostearoyl-[acp] + Acyl-carrier protein + CO2 (R07762, EC 2.3.1.199). Catalysed by fatty acid elongase 3: FOMMEDRAFT_167250.
- 3-Oxostearoyl-[acp] => (3R)-3-Hydroxyoctadecanoyl-[acyl-carrier protein]. 3-Oxostearoyl-[acp] + NADPH + H+ <=> (3R)-3-Hydroxyoctadecanoyl-[acyl-carrier protein] + NADP+ (R07763, EC 1.1.1.100). Catalysed by 3-oxoacyl-[acyl-carrier protein] reductase: FOMMEDRAFT_110486, FOMMEDRAFT_119759, FOMMEDRAFT_19769.
- Palmitoyl-CoA => Hexadecanoic acid. Palmitoyl-CoA + H2O <=> CoA + Hexadecanoic acid (R01274, EC 3.1.2.22). Catalysed by palmitoyl-protein thioesterase: FOMMEDRAFT_108282.
- Palmitoyl-CoA => 3-Oxostearoyl-CoA. Malonyl-CoA + Palmitoyl-CoA <=> 3-Oxostearoyl-CoA + CoA + CO2 (R07758, EC 2.3.1.199). Catalysed by fatty acid elongase 3: FOMMEDRAFT_167250.
- 3-Oxostearoyl-CoA => 3-Hydroxyoctadecanoyl-CoA. 3-Oxostearoyl-CoA + NADPH + H+ <=> 3-Hydroxyoctadecanoyl-CoA + NADP+ (R07759, EC 1.1.1.330). Catalysed by 17beta-estradiol 17-dehydrogenase / very-long-chain 3-oxoacyl-CoA reductase: FOMMEDRAFT_138037.
- 3-Hydroxyoctadecanoyl-CoA => (2E)-Octadecenoyl-CoA. 3-Hydroxyoctadecanoyl-CoA <=> (2E)-Octadecenoyl-CoA + H2O (R07760, EC 4.2.1.134). Catalysed by very-long-chain (3R)-3-hydroxyacyl-CoA dehydratase: FOMMEDRAFT_107800.
- (2E)-Octadecenoyl-CoA => Stearoyl-CoA. (2E)-Octadecenoyl-CoA + NADPH + H+ <=> Stearoyl-CoA + NADP+ (R07761, EC 1.3.1.93). Catalysed by very-long-chain enoyl-CoA reductase: FOMMEDRAFT_102627.
- Links Stearoyl-CoA and Oleoyl-CoA. Stearoyl-CoA + 2 Ferrocytochrome b5 + Oxygen + 2 H+ <=> Oleoyl-CoA + 2 Ferricytochrome b5 + 2 H2O (R02222, EC 1.14.19.1). Catalysed by stearoyl-CoA desaturase (Delta-9 desaturase): FOMMEDRAFT_110202, FOMMEDRAFT_118447, FOMMEDRAFT_96016.
- Links Oleoyl-CoA and Linoleoyl-CoA. Oleoyl-CoA + 2 Ferrocytochrome b5 + Oxygen + 2 H+ <=> Linoleoyl-CoA + 2 Ferricytochrome b5 + 2 H2O (R11043, EC 1.14.19.6). Catalysed by omega-6 fatty acid desaturase / acyl-lipid omega-6 desaturase (Delta-12 desaturase): FOMMEDRAFT_128530.

Modules complete in this genome
- beta-Oxidation, acyl-CoA synthesis (M00086)
- Fatty acid elongation in endoplasmic reticulum (M00415)
- Fatty acid biosynthesis, elongation (M00083)
